One subsystem of EMBL GEMs Wolbachia endosymbiont strain TRS of Brugia malayi, a genome-scale metabolic model of Wolbachia endosymbiont strain TRS of Brugia malayi: 4 reactions and 3 genes.
The model file names no subsystems; reactions are grouped by the subsystem or pathway that their identifiers have in BiGG, VMH, KEGG or MetaCyc, so a group may be only a fragment of its pathway.

- L-Malate + Nicotinamide adenine dinucleotide => CO2 + Nicotinamide adenine dinucleotide - reduced + Pyruvate in the cytosol. Malic enzyme (NAD) (EC 1.1.1.39), encoded by WP_083750432.1.
- L-Malate + Nicotinamide adenine dinucleotide phosphate => CO2 + Nicotinamide adenine dinucleotide phosphate - reduced + Pyruvate in the cytosol. Malic enzyme (NADP) (EC 1.1.1.40), encoded by WP_083750432.1.
- H2O + Diphosphate => H+ + 2 Phosphate in the cytosol. Inorganic diphosphatase (EC 3.6.1.1), encoded by WP_011256747.1 or WP_011256781.1.
- H2O + Inorganic triphosphate => H+ + Phosphate + Diphosphate in the cytosol. Inorganic triphosphatase (EC 3.6.1.25), encoded by WP_011256747.1.

Genes: WP_083750432.1, WP_011256747.1, WP_011256781.1

Subsystem: Anaplerotic Reactions